Pentose and glucuronate interconversions in Lactiplantibacillus plantarum
Subsystem of Lactobacillus plantarum strain Nizo2484 (Tjmoutinho/Lactobacillus), a genome-scale metabolic model of Lactiplantibacillus plantarum. It holds 12 reactions and 17 genes.
The model file names no subsystems; reactions are grouped by the subsystem or pathway that their identifiers have in BiGG, VMH, KEGG or MetaCyc, so a group may be only a fragment of its pathway.

- NAD + Xylitol ⇌ NADH + H+ + D-Lyxulose in the cytosol. Xylitol:NAD+ 2-oxidoreductase (D-xylulose-forming) (EC 1.1.1.9), encoded by 1590_._203_._peg_._273.
- Xylose ⇌ D-Lyxulose in the cytosol. D-xylose aldose-ketose-isomerase (EC 5.3.1.5), encoded by 1590_._203_._peg_._2783.
- ATP + D-Ribulose ⇌ ADP + H+ + D-Ribulose5-phosphate in the cytosol. ATP:D-ribulose 5-phosphotransferase (EC 2.7.1.16, 2.7.1.47), encoded by 1590_._203_._peg_._1566 or 1590_._203_._peg_._2488.
- UTP + Glucose-1-phosphate ⇌ PPi + UDP-glucose in the cytosol. UTP:alpha-D-glucose-1-phosphate uridylyltransferase (EC 2.7.7.9), encoded by 1590_._203_._peg_._2236.
- H2O + Digalacturonate ⇌ 2 D-Galacturonate in the cytosol. rxn05122 (EC 3.2.1.67), encoded by 1590_._203_._peg_._1635.
- ATP + L-Lyxulose ⇌ ADP + H+ + L-Xylulose 1-phosphate in the cytosol. ATP:L-xylulose 1-phosphotransferase (EC 2.7.1.5), encoded by 1590_._203_._peg_._1593.
- L-Xylulose 1-phosphate ⇌ Glycerone-phosphate + Glycolaldehyde in the cytosol. L-xylulose 1-phosphate glycolaldehyde-lyase (glycerone-phosphate-forming) (EC 4.1.2.19), encoded by 1590_._203_._peg_._1561 or 1590_._203_._peg_._3077.
- NADP + L-Lyxitol ⇌ NADPH + H+ + L-Arabinose in the cytosol. L-Arabitol:NADP+ 1-oxidoreductase (EC 1.1.1.21), encoded by 1590_._203_._peg_._1438 or 1590_._203_._peg_._2467.
- L-Arabinose ⇌ L-Ribulose in the cytosol. L-Arabinose aldose-ketose-isomerase (EC 5.3.1.4), encoded by 1590_._203_._peg_._1564 or 1590_._203_._peg_._2692.
- ATP + L-Ribulose ⇌ ADP + H+ + L-ribulose-5-phosphate in the cytosol. ATP:L-ribulose 5-phosphotransferase (EC 2.7.1.16), encoded by 1590_._203_._peg_._1566.
- L-ribulose-5-phosphate ⇌ D-Xylulose5-phosphate in the cytosol. L-ribulose-5-phosphate 4-epimerase (EC 5.1.3.4), encoded by 1590_._203_._peg_._1565.
- L-ribulose-5-phosphate ⇌ L-Xylulose 5-phosphate in the cytosol. L-ribulose-5-phosphate 3-epimerase (EC 5.-.-.-, 5.1.3.1, 5.1.3.22), encoded by 1590_._203_._peg_._1516 or 1590_._203_._peg_._2165 or 1590_._203_._peg_._350.